One subsystem of AGORA2 Escherichia coli HM605, a genome-scale metabolic model of Escherichia coli HM605, version 2.01: 34 reactions and 44 genes.

- 2-Aryl-2-methylmalonate + H+ <-> 2-Arylpropionate + CO2 in the cytosol. 2-Aryl-2-methylmalonate carboxy-lyase, encoded by WP_001283509.1 or ECHM_RS18535.
- Aldophosphamide + H+ + NADH <-> Alcophosphamide + NAD+ in the cytosol. alcophosphamide:NAD+ oxidoreductase, encoded by WP_001058819.1 or ECHM_RS03475 or ECHM_RS04995 or WP_000737376.1 or WP_000234743.1 or ECHM_RS29510 or WP_000645197.1 or ECHM_RS23450 or ECHM_RS07860 or ECHM_RS10410 or WP_000135342.1 or ECHM_RS11920 or ECHM_RS00535.
- H2O + NAD+ + o-Formylbenzoic acid <-> 2 H+ + NADH + Phthalate in the cytosol. 2-carboxybenzaldehyde dehydrogenase, encoded by ECHM_RS12785 or WP_000799949.1 or WP_001289178.1.
- Cyclohexylamine + H2O + O2 -> Cyclohexanone + Hydrogen peroxide + Ammonium in the cytosol. Cyclohexylamine:oxygen oxidoreductase (deaminating), encoded by ECHM_RS17650 or WP_001094478.1.
- cis-3-Chloro-2-propene-1-ol + NAD+ <-> cis-3-Chloroallyl aldehyde + H+ + NADH in the cytosol. cis-3-Chloro-2-propene-1-ol:NAD+ oxidoreductase, encoded by ECHM_RS23450 or WP_000645197.1 or ECHM_RS00535 or ECHM_RS11920 or WP_000135342.1 or ECHM_RS10410 or ECHM_RS07860 or ECHM_RS04995 or WP_000737376.1 or WP_001058819.1 or ECHM_RS03475 or ECHM_RS29510 or WP_000234743.1.
- Cephalosporin C + H2O <-> Acetate + Deacetylcephalosporin C + H+ in the cytosol. Cephalosporin-C acetylhdrolase, encoded by WP_001298606.1.
- 3,4-Dichloroaniline + Malonyl-CoA <-> N-(3,4-Dichlorophenyl)-malonamate + CoA in the cytosol. Malonyl-CoA:3,4-dichloroaniline N-malonyltransferase, encoded by WP_000187876.1 or ECHM_RS23520.
- Dichloromethane + H2O <-> 2 Hydrochloric Acid + formaldehyde in the cytosol. Dichloromethane chloride-lyase (chloride-hydrolysing), encoded by ECHM_RS10870 or ECHM_RS14615 or WP_000281691.1.
- formaldehyde + Mycothiol + NAD+ <-> H+ + NADH + S-Formylmycothiol in the cytosol. formaldehyde:NAD+ oxidoreductase (mycothiol-formylating), encoded by WP_000799949.1 or ECHM_RS12785 or WP_001289178.1.
- 5,6-Dihydro-5-fluorouracil + H2O <-> alpha-Fluoro-beta-ureidopropionic acid + H+ in the cytosol. 5,6-dihydro-5-fluorouracil amidohydrolase, encoded by ECHM_RS08435 or ECHM_RS25345.
- 5-Deoxy-5-fluorocytidine + H2O + H+ <-> 5-Deoxy-5-fluorouridine + Ammonium in the cytosol. 5-deoxy-5-fluorocytidine aminohydrolase, encoded by ECHM_RS04065.
- H2O + N-Formimino-L-aspartate <-> N-Formyl-L-aspartate + Ammonium in the cytosol. N-Formimino-L-aspartate iminohydrolase, encoded by ECHM_RS04135.
- 5-Fluorodeoxyuridine + ATP <-> 5-Fluorodeoxyuridine monophosphate + ADP in the cytosol. ATP:5-fluorodeoxyuridine 5-phosphotransferase, encoded by WP_001173653.1.
- 5-Fluorouridine + ATP <-> 5-Fluorouridine monophosphate + ADP in the cytosol. ATP:5-fluorouridine 5-phosphotransferase, encoded by ECHM_RS16445 or WP_000808350.1.
- 5-Fluorouracil + H+ + 5-Phospho-alpha-D-ribose 1-diphosphate <-> 5-Fluorouridine monophosphate + Diphosphate in the cytosol. 5-fluorouridine monophosphate:diphosphate phospho-alpha-D-ribosyl-transferase, encoded by WP_000334221.1 or ECHM_RS19100.
- ATP + Guanidinoethyl methyl phosphate <-> ADP + H+ + N-Phosphoguanidinoethyl methyl phosphate in the cytosol. ATP:guanidinoethyyl-methyl-phosphate phosphotransferase, encoded by ECHM_RS18010 or WP_001296288.1.
- 4-Hydroxybenzoylformate + H+ <-> 4-Hydroxybenzaldehyde (iJN746) + CO2 in the cytosol. 4-Hydroxybenzoylformate carboxy-lyase, encoded by ECHM_RS22030.
- Chloral Hydrate + H+ + NADH -> Trichloroethanol + H2O + NAD+ in the cytosol. Trichloroethanol:NAD+ Oxidoreductase (EC 1.1.1.1), encoded by ECHM_RS04995 or WP_000737376.1 or ECHM_RS03475 or WP_001058819.1 or ECHM_RS29510 or WP_000234743.1 or ECHM_RS23450 or WP_000645197.1 or ECHM_RS11920 or ECHM_RS00535 or WP_000135342.1 or ECHM_RS10410 or ECHM_RS07860.
- 2-Hydroxy-4-hydroxymethyl-benzaldehyde + H2O + NAD+ <-> 4-Hydroxymethylsalicylate + 2 H+ + NADH in the cytosol. 4-Hydroxymethylsalicylaldehyde: NAD+ Oxidoreductase, encoded by WP_000799949.1 or ECHM_RS12785 or WP_001289178.1.
- 1-Hydroxy-2-naphthaldehyde + H2O + NAD+ <-> 1-Hydroxy-2-naphthoate + 2 H+ + NADH in the cytosol. 1-Hydroxy-2-naphthaldehyde: NAD+ Oxidoreductase, encoded by ECHM_RS12785 or WP_000799949.1 or WP_001289178.1.
- 6-Oxo-2-hydroxycyclohexane-1-carboxyl-CoA + H2O <-> 3-Hydroxypimelyl-CoA + H+ in the cytosol. 2-hydroxy-6-oxocyclohexane-1-carbonyl-CoA hydrolase (decyclizing), encoded by ECHM_RS19870 or ECHM_RS04915.
- 4-Hydroxy-5-phenyltetrahydro-1,3-oxazin-2-one + NAD+ <-> 5-Phenyl-1,3-oxazinane-2,4-dione + H+ + NADH in the cytosol. 4-hydroxy-5-phenyltetrahydro-1,3-oxazin-2-one:NAD+ oxidoreductase, encoded by WP_001058819.1 or ECHM_RS03475 or ECHM_RS04995 or WP_000737376.1 or WP_000234743.1 or ECHM_RS29510 or ECHM_RS23450 or WP_000645197.1 or WP_000135342.1 or ECHM_RS07860 or ECHM_RS10410 or ECHM_RS11920 or ECHM_RS00535.
- 3-Isopropylbut-3-enoyl-CoA + H2O <-> 3-Isopropylbut-3-enoic acid + CoA + 2 H+ in the cytosol. 3-Isopropylbut-3-enoyl-CoA thioesterase, encoded by ECHM_RS04915 or ECHM_RS19870.
- 2-Oxocyclohexane-1-carbonyl-CoA + H2O <-> 2 H+ + Pimeloyl-CoA in the cytosol. 2-Ketocyclohexane-1-carboxyl-CoA Hydrolase, encoded by ECHM_RS19870 or ECHM_RS04915.
- ATP + Deoxy-5-methylcytidylate <-> 5-Methyldeoxycytidine diphosphate + ADP in the cytosol. ATP:5-methyldeoxycytidine-5-phosphate phosphotransferase, encoded by WP_000224573.1.
- H2O + 2-Hydroxy-3-methylbenzaldehyde + NAD+ <-> 3-Methylsalicylate + 2 H+ + NADH in the cytosol. 3-Methylsalicylaldehyde: NAD+ Oxidoreductase, encoded by ECHM_RS12785 or WP_000799949.1 or WP_001289178.1.
- 1-Naphthaldehyde + H2O + NAD+ <-> alpha-Naphthoic acid + 2 H+ + NADH in the cytosol. 1-Naphthaldehyde: NAD+ Oxidoreductase, encoded by WP_000799949.1 or ECHM_RS12785 or WP_001289178.1.
- 2-Naphthaldehyde + H2O + NAD+ <-> beta-Naphthoic acid + 2 H+ + NADH in the cytosol. 2-Naphthaldehyde: NAD+ Oxidoreductase, encoded by WP_001289178.1 or WP_000799949.1 or ECHM_RS12785.
- H2O + Penicillin <-> H+ + Penicilloic acid in the cytosol. Penicillin hydrolase, encoded by ECHM_RS25345 or ECHM_RS08435.
- H2O + Penicillin G -> Benzylpenicilloic acid + H+ in the cytosol. Penicillin G Hydrolase, encoded by ECHM_RS25345 or ECHM_RS08435.
- 2-Phenyl-1,3-propanediol monocarbamate + NAD+ <-> 3-Carbamoyl-2-phenylpropionaldehyde + H+ + NADH in the cytosol. 2-phenyl-1,3-propanediol monocarbamate:NAD+ oxidoreductase, encoded by WP_000234743.1 or ECHM_RS29510 or WP_001058819.1 or ECHM_RS03475 or ECHM_RS04995 or WP_000737376.1 or ECHM_RS07860 or ECHM_RS10410 or WP_000135342.1 or ECHM_RS11920 or ECHM_RS00535 or WP_000645197.1 or ECHM_RS23450.
- NAD+ + trans-3-Chloro-2-propene-1-ol <-> H+ + NADH + trans-3-Chloroallyl aldehyde in the cytosol. trans-3-Chloro-2-propene-1-ol:NAD+ oxidoreductase, encoded by WP_001058819.1 or ECHM_RS03475 or ECHM_RS04995 or WP_000737376.1 or WP_000234743.1 or ECHM_RS29510 or WP_000645197.1 or ECHM_RS23450 or ECHM_RS10410 or ECHM_RS07860 or WP_000135342.1 or ECHM_RS11920 or ECHM_RS00535.
- 6-Thioinosine 5-monophosphate + H2O + NAD+ <-> 6-Thioxanthine 5-monophosphate + H+ + NADH in the cytosol. 6-thioinosine 5-monophosphate:NAD+ oxidoreductase, encoded by WP_001296289.1.
- ATP + Viomycin <-> ADP + H+ + O-Phosphoviomycin in the cytosol. ATP:viomycin O-phosphotransferase, encoded by ECHM_RS09520 or WP_000002899.1.

Genes: WP_001283509.1, ECHM_RS18535, WP_001058819.1, ECHM_RS03475, ECHM_RS04995, WP_000737376.1, WP_000234743.1, ECHM_RS29510, WP_000645197.1, ECHM_RS23450, ECHM_RS07860, ECHM_RS10410, WP_000135342.1, ECHM_RS11920, ECHM_RS00535, ECHM_RS12785, WP_000799949.1, WP_001289178.1, ECHM_RS17650, WP_001094478.1, WP_001298606.1, WP_000187876.1, ECHM_RS23520, ECHM_RS10870, ECHM_RS14615, WP_000281691.1, ECHM_RS08435, ECHM_RS25345, ECHM_RS04065, ECHM_RS04135, WP_001173653.1, ECHM_RS16445, WP_000808350.1, WP_000334221.1, ECHM_RS19100, ECHM_RS18010, WP_001296288.1, ECHM_RS22030, ECHM_RS19870, ECHM_RS04915, WP_000224573.1, WP_001296289.1, ECHM_RS09520, WP_000002899.1

Subsystem: Xenobiotics metabolism